Purine catabolism in Bacteroides faecis MAJ27
Subsystem of AGORA 1.03 Bacteroides faecis MAJ27, a genome-scale metabolic model of Bacteroides faecis MAJ27. It holds 11 reactions and 11 genes.

1. 5aizc decarboxylase (5AIZCDC)
   5-amino-1-(5-phospho-D-ribosyl)imidazole-4-carboxylate + H+ => 5-amino-1-(5-phospho-D-ribosyl)imidazole + CO2  (cytosol)
   Genes: (unknown gene and g.23927.CDS.820) or g.23927.CDS.820

2. adenosine hydrolase (ADNUC), EC 3.2.2.1, 3.2.2.7, 3.2.2.8
   Adenosine + H2O => Adenine + D-ribose  (cytosol)
   Genes: g.23927.CDS.622 or g.23927.CDS.323

3. Purine-Nucleoside Phosphorylase (Deoxyadenosine) (PUNP2), EC 2.4.2.1
   2-deoxyadenosine + phosphate <=> 2-Deoxy-D-ribose 1-phosphate + Adenine  (cytosol)
   Genes: g.23927.CDS.2589

4. Purine-Nucleoside Phosphorylase (Deoxyguanosine) (PUNP4), EC 2.4.2.1, 2.4.2.4
   Deoxyguanosine + phosphate <=> 2-Deoxy-D-ribose 1-phosphate + Guanine  (cytosol)
   Genes: g.23927.CDS.2589

5. Purine-Nucleoside Phosphorylase (Deoxyinosine) (PUNP6), EC 2.4.2.1, 2.4.2.4
   Deoxyinosine + phosphate <=> 2-Deoxy-D-ribose 1-phosphate + Hypoxanthine  (cytosol)
   Genes: g.23927.CDS.2589

6. Purine-Nucleoside Phosphorylase (Inosine) (PUNP5), EC 2.4.2.1, 2.4.2.15
   Inosine + phosphate <=> Hypoxanthine + alpha-D-Ribose 1-phosphate  (cytosol)
   Genes: g.23927.CDS.2589

7. Purine-Nucleoside Phosphorylase (Guanosine) (PUNP3), EC 2.4.2.1, 2.4.2.15
   Guanosine + phosphate <=> Guanine + alpha-D-Ribose 1-phosphate  (cytosol)
   Genes: g.23927.CDS.2589

8. Guanine Deaminase (GUAD), EC 3.5.4.3
   Guanine + H2O + H+ => Ammonium + Xanthine  (cytosol)
   Genes: g.23927.CDS.2256

9. xanthine phosphoribosyltransferase (XPPT), EC 2.4.2.22, 2.4.2.8
   5-Phospho-alpha-D-ribose 1-diphosphate + Xanthine => Diphosphate + Xanthosine 5-phosphate  (cytosol)
   Genes: g.23927.CDS.1455 or g.23927.CDS.2581

10. 5-Nucleotidase (IMP) (NTD11), EC 3.1.3.5, 3.1.3.99
   H2O + IMP => Inosine + phosphate  (cytosol)
   Genes: g.23927.CDS.927 or g.23927.CDS.137 or g.23927.CDS.2000

11. Ureidoglycine aminohydrolase (URDGLYAH)
   H2O + Ureidoglycine <=> Ammonium + (-)-Ureidoglycolate  (cytosol)
   Genes: g.23927.CDS.3134

Genes: g.23927.CDS.820, g.23927.CDS.622, g.23927.CDS.323, g.23927.CDS.2256, g.23927.CDS.927, g.23927.CDS.137, g.23927.CDS.2000, g.23927.CDS.2589, g.23927.CDS.3134, g.23927.CDS.1455, g.23927.CDS.2581